SRR9275002.asm1 (Gibbons-Lab/2021_microbiome_course_data): Glycine, serine and threonine metabolism
Organism: an organism or community that the file does not name
8 reactions and 8 genes.
The model file names no subsystems; reactions are grouped by the subsystem or pathway that their identifiers have in BiGG, VMH, KEGG or MetaCyc, so a group may be only a fragment of its pathway.

reaction | equation | compartment | EC | gene rule | PMID
CHOLD3 | Choline + NADP+ → Betaine aldehyde + H+ + NADPH | cytosol | - | k141_77_154 or k141_77_63 | -
BEF | Betaine aldehyde + FAD + H2O → FADH2 + Glycine betaine + H+ | cytosol | - | - | -
DABAAT | L-2,4-Diaminobutanoate + 2-Oxoglutarate + H+ → L-Aspartate 4-semialdehyde + L-Glutamate | cytosol | 2.6.1.76 | k141_50_49 | -
Glycine-cleavage complex | Glycine + H+ + Lipoylprotein S2X → S Aminomethyldihydrolipoylprotein CH6NS2X + CO2 | cytosol | 1.4.4.2 | k141_80_17 or (k141_77_108 and k141_80_17) | -
2-Oxobutanoate dehydrogenase, cytosolic | 2-Oxobutanoate + CoA + NAD+ → CO2 + NADH + Propanoyl-CoA | cytosol | - | k141_29_116 or k141_77_108 | -
SERDA | L-Serine → 2-aminoprop-2-enoate + H2O + H+ | cytosol | - | k141_29_60 | -
APDH | 2-aminoprop-2-enoate + H2O + H+ → Ammonium + Pyruvate | cytosol | - | - | -
L-serine ammonia-lyase | L-Serine → H+ + Ammonia + Pyruvate | cytosol | 4.3.1.15, 4.3.1.17, 4.3.1.19 | k141_3_2 | -

Genes: k141_77_154, k141_77_63, k141_50_49, k141_80_17, k141_77_108, k141_29_116, k141_29_60, k141_3_2